C5-Branched dibasic acid metabolism in Lactobacillus rhamnosus ATCC 8530
Subsystem of Path2Models BMID000000142550, a genome-scale metabolic model of Lactobacillus rhamnosus ATCC 8530. It holds 2 reactions and 2 genes.
The model assigns no subsystems; reactions are grouped by the KEGG pathway of their KEGG reaction, so a group may be only a fragment of its pathway. Arrows are two-way because the pipeline did not curate directions.

reaction | equation | compartment | EC | gene rule | PMID
MNXR392_i: pyruvate:pyruvate acetaldehydetransferase (decarboxylating) | H(+) + 2 pyruvate ⇌ CO(2) + 2-acetyllactate | intracellular | 2.2.1.6, 4.1.3.18 | LRHK_1881 | -
MNXR391_i: 2-Acetolactate carboxy-lyase | H(+) + 2-acetyllactate ⇌ CO(2) + (R)-acetoin | intracellular | 4.1.1.5 | LRHK_1880 | -